# Biosynthesis of secondary metabolites - Chania multitudinisentens (part 2 of 3)
KEGG pathway sfo01110
Organism: Chania multitudinisentens (Prokaryotes > Bacteria > Enterobacteria > Chania)
The steps and any description are KEGG's general ones. This genome's genes are matched to them by orthology.

Cysteine biosynthesis, serine => cysteine (module M00021, complete in this genome)
1) L-Serine <=> O-Acetyl-L-serine. L-Serine + Acetyl-CoA <=> O-Acetyl-L-serine + CoA (R00586, EC 2.3.1.30). Catalysed by serine O-acetyltransferase: cysE (Z042_11425), Z042_21205.
2) O-Acetyl-L-serine + Hydrogen sulfide <=> L-Cysteine. O-Acetyl-L-serine + Hydrogen sulfide <=> L-Cysteine + Acetate (R00897, EC 2.5.1.47). Catalysed by cysteine synthase: Z042_04285.

C5 isoprenoid biosynthesis, non-mevalonate pathway (module M00096, partly present)
1) D-Glyceraldehyde 3-phosphate + Pyruvate <=> 1-Deoxy-D-xylulose 5-phosphate. Pyruvate + D-Glyceraldehyde 3-phosphate <=> 1-Deoxy-D-xylulose 5-phosphate + CO2 (R05636, EC 2.2.1.7). Catalysed by 1-deoxy-D-xylulose-5-phosphate synthase: Z042_18805.
2) 1-Deoxy-D-xylulose 5-phosphate <=> 2-C-Methyl-D-erythritol 4-phosphate. 2-C-Methyl-D-erythritol 4-phosphate + NADP+ <=> 1-Deoxy-D-xylulose 5-phosphate + NADPH + H+ (R05688, EC 1.1.1.267). Catalysed by 1-deoxy-D-xylulose-5-phosphate reductoisomerase: Z042_05940.
3) 2-C-Methyl-D-erythritol 4-phosphate <=> 4-(Cytidine 5'-diphospho)-2-C-methyl-D-erythritol. 2-C-Methyl-D-erythritol 4-phosphate + CTP <=> 4-(Cytidine 5'-diphospho)-2-C-methyl-D-erythritol + Diphosphate (R05633, EC 2.7.7.60). Catalysed by 2-C-methyl-D-erythritol 4-phosphate cytidylyltransferase: Z042_17965.
4) 4-(Cytidine 5'-diphospho)-2-C-methyl-D-erythritol <=> 2-Phospho-4-(cytidine 5'-diphospho)-2-C-methyl-D-erythritol. 4-(Cytidine 5'-diphospho)-2-C-methyl-D-erythritol + ATP <=> 2-Phospho-4-(cytidine 5'-diphospho)-2-C-methyl-D-erythritol + ADP (R05634, EC 2.7.1.148). Catalysed by 4-diphosphocytidyl-2-C-methyl-D-erythritol kinase: Z042_01190.
5) 2-Phospho-4-(cytidine 5'-diphospho)-2-C-methyl-D-erythritol <=> 2-C-Methyl-D-erythritol 2,4-cyclodiphosphate. 2-Phospho-4-(cytidine 5'-diphospho)-2-C-methyl-D-erythritol <=> 2-C-Methyl-D-erythritol 2,4-cyclodiphosphate + CMP (R05637, EC 4.6.1.12). Catalysed by 2-C-methyl-D-erythritol 2,4-cyclodiphosphate synthase: ispF (Z042_17970).
6) 2-C-Methyl-D-erythritol 2,4-cyclodiphosphate <=> 1-Hydroxy-2-methyl-2-butenyl 4-diphosphate. 2-C-Methyl-D-erythritol 2,4-cyclodiphosphate + 2 Reduced ferredoxin <=> 1-Hydroxy-2-methyl-2-butenyl 4-diphosphate + H2O + 2 Oxidized ferredoxin (R08689, EC 1.17.7.1). Catalysed by (E)-4-hydroxy-3-methylbut-2-enyl-diphosphate synthase: Z042_05005. Alternatively: 1-Hydroxy-2-methyl-2-butenyl 4-diphosphate + H2O + Oxidized flavodoxin <=> 2-C-Methyl-D-erythritol 2,4-cyclodiphosphate + Reduced flavodoxin (R10859, EC 1.17.7.3). Catalysed by (E)-4-hydroxy-3-methylbut-2-enyl-diphosphate synthase: Z042_05005.
7) 1-Hydroxy-2-methyl-2-butenyl 4-diphosphate <=> Isopentenyl diphosphate. 1-Hydroxy-2-methyl-2-butenyl 4-diphosphate + 2 Reduced ferredoxin + 2 H+ <=> Isopentenyl diphosphate + 2 Oxidized ferredoxin + H2O (R05884, EC 1.17.7.4). Catalysed by 4-hydroxy-3-methylbut-2-en-1-yl diphosphate reductase: ispH (Z042_17135).
8) Isopentenyl diphosphate <=> Dimethylallyl diphosphate. Reaction R01123. No gene is listed for this step.

Lysine biosynthesis, DAP aminotransferase pathway, aspartate => lysine (module M00527, partly present)
1) L-Aspartate <=> 4-Phospho-L-aspartate. Reaction R00480 (Z042_09665, thrA, metL), as in step 1 of module M00018.
2) 4-Phospho-L-aspartate <=> L-Aspartate 4-semialdehyde. Reaction R02291 (Z042_10495), as in step 2 of module M00018.
3) L-Aspartate 4-semialdehyde <=> (2S,4S)-4-Hydroxy-2,3,4,5-tetrahydrodipicolinate. L-Aspartate 4-semialdehyde + Pyruvate <=> (2S,4S)-4-Hydroxy-2,3,4,5-tetrahydrodipicolinate + H2O (R10147, EC 4.3.3.7). Catalysed by 4-hydroxy-tetrahydrodipicolinate synthase: Z042_04625, Z042_19410.
4) (2S,4S)-4-Hydroxy-2,3,4,5-tetrahydrodipicolinate <=> 2,3,4,5-Tetrahydrodipicolinate. 2,3,4,5-Tetrahydrodipicolinate + NAD+ + H2O <=> (2S,4S)-4-Hydroxy-2,3,4,5-tetrahydrodipicolinate + NADH + H+ (R04198, EC 1.17.1.8). Catalysed by 4-hydroxy-tetrahydrodipicolinate reductase: Z042_17140. Alternatively: 2,3,4,5-Tetrahydrodipicolinate + NADP+ + H2O <=> (2S,4S)-4-Hydroxy-2,3,4,5-tetrahydrodipicolinate + NADPH + H+ (R04199, EC 1.17.1.8). Catalysed by 4-hydroxy-tetrahydrodipicolinate reductase: Z042_17140.
5) 2,3,4,5-Tetrahydrodipicolinate <=> LL-2,6-Diaminoheptanedioate. Reaction R07613. No gene is listed for this step.
6) LL-2,6-Diaminoheptanedioate <=> meso-2,6-Diaminoheptanedioate (R02735, EC 5.1.1.7). Catalysed by diaminopimelate epimerase: dapF (Z042_12925).
7) meso-2,6-Diaminoheptanedioate <=> L-Lysine. meso-2,6-Diaminoheptanedioate <=> L-Lysine + CO2 (R00451, EC 4.1.1.20). Catalysed by diaminopimelate decarboxylase: Z042_01095, Z042_06235.

Ornithine-ammonia cycle (module M00978, partly present)
1) Ammonia <=> L-Glutamine. ATP + L-Glutamate + Ammonia <=> ADP + Orthophosphate + L-Glutamine (R00253, EC 6.3.1.2). Catalysed by glutamine synthetase: glnA (Z042_11665).
2) L-Glutamine <=> Carbamoyl phosphate. 2 ATP + L-Glutamine + HCO3- + H2O <=> 2 ADP + Orthophosphate + L-Glutamate + Carbamoyl phosphate (R00575, EC 6.3.5.5). Catalysed by carbamoyl-phosphate synthase large subunit: carB (Z042_17150); carbamoyl-phosphate synthase small subunit: Z042_17145.
3) Carbamoyl phosphate <=> L-Citrulline. Carbamoyl phosphate + L-Ornithine <=> Orthophosphate + L-Citrulline (R01398, EC 2.1.3.3). Catalysed by ornithine carbamoyltransferase: Z042_16220.
4) L-Citrulline <=> N-(L-Arginino)succinate. ATP + L-Citrulline + L-Aspartate <=> AMP + Diphosphate + N-(L-Arginino)succinate (R01954, EC 6.3.4.5). Catalysed by argininosuccinate synthase: Z042_11165.
5) N-(L-Arginino)succinate <=> L-Arginine. N-(L-Arginino)succinate <=> Fumarate + L-Arginine (R01086, EC 4.3.2.1). Catalysed by argininosuccinate lyase: Z042_11160.
6) L-Arginine <=> CO2 + Ammonia. Reaction R13308. No gene is listed for this step.

Trehalose biosynthesis, D-glucose-1P => trehalose (module M00565, partly present)
1) D-Glucose 1-phosphate <=> ADP-glucose. ATP + D-Glucose 1-phosphate <=> Diphosphate + ADP-glucose (R00948, EC 2.7.7.27). Catalysed by glucose-1-phosphate adenylyltransferase: glgC (Z042_10475).
2) ADP-glucose <=> Amylose. ADP-glucose + Amylose <=> ADP + Amylose (R02421, EC 2.4.1.21). Catalysed by starch synthase: glgA (Z042_10470).
3) Amylose <=> Starch (R02110, EC 2.4.1.18). Catalysed by 1,4-alpha-glucan branching enzyme: Z042_10485.
4) Starch <=> Maltodextrin. Reaction R11261. No gene is listed for this step.
5) Maltodextrin <=> 1-alpha-D-[(1->4)-alpha-D-Glucosyl](n-1)-alpha-D-glucopyranoside. Reaction R01824. No gene is listed for this step.
6) 1-alpha-D-[(1->4)-alpha-D-Glucosyl](n-1)-alpha-D-glucopyranoside <=> alpha,alpha-Trehalose. Reaction R11256. No gene is listed for this step.

C10-C20 isoprenoid biosynthesis, bacteria (module M00364, partly present)
1) Dimethylallyl diphosphate + Isopentenyl diphosphate <=> Geranyl diphosphate. Dimethylallyl diphosphate + Isopentenyl diphosphate <=> Diphosphate + Geranyl diphosphate (R01658, EC 2.5.1.1). Catalysed by farnesyl diphosphate synthase: Z042_18810.
2) Geranyl diphosphate + Isopentenyl diphosphate <=> trans,trans-Farnesyl diphosphate. Geranyl diphosphate + Isopentenyl diphosphate <=> Diphosphate + trans,trans-Farnesyl diphosphate (R02003, EC 2.5.1.10). Catalysed by farnesyl diphosphate synthase: Z042_18810.
3) trans,trans-Farnesyl diphosphate + Isopentenyl diphosphate <=> Geranylgeranyl diphosphate. Reaction R02061. No gene is listed for this step.

dTDP-L-Rha biosynthesis, Glc-1P => dTDP-L-Rha (module M00793, partly present)
1) D-Glucose 1-phosphate <=> dTDP-glucose. dTTP + D-Glucose 1-phosphate <=> Diphosphate + dTDP-glucose (R02328, EC 2.7.7.24). Catalysed by glucose-1-phosphate thymidylyltransferase: Z042_12825.
2) dTDP-glucose <=> dTDP-4-oxo-6-deoxy-D-glucose. dTDP-glucose <=> dTDP-4-oxo-6-deoxy-D-glucose + H2O (R06513, EC 4.2.1.46). Catalysed by dTDP-glucose 4,6-dehydratase: Z042_12820.
3) dTDP-4-oxo-6-deoxy-D-glucose <=> dTDP-4-dehydro-beta-L-rhamnose. Reaction R06514. No gene is listed for this step.
4) dTDP-4-dehydro-beta-L-rhamnose <=> dTDP-L-rhamnose. Reaction R02777. No gene is listed for this step.

Further reactions
* 3-Oxo-OPC8-CoA <=> OPC6-CoA. OPC6-CoA + Acetyl-CoA <=> CoA + 3-Oxo-OPC8-CoA (R07891, EC 2.3.1.16). Catalysed by acetyl-CoA acyltransferase: Z042_03765, fadA (Z042_13390).
* 3-Oxo-OPC6-CoA <=> OPC4-CoA. OPC4-CoA + Acetyl-CoA <=> CoA + 3-Oxo-OPC6-CoA (R07895, EC 2.3.1.16). Catalysed by acetyl-CoA acyltransferase: Z042_03765, fadA.
* 3-Oxo-OPC4-CoA <=> (+)-7-Isojasmonic acid CoA. (+)-7-Isojasmonic acid CoA + Acetyl-CoA <=> CoA + 3-Oxo-OPC4-CoA (R07899, EC 2.3.1.16). Catalysed by acetyl-CoA acyltransferase: Z042_03765, fadA.
* Acetyl-CoA <=> Acetoacetyl-CoA. 2 Acetyl-CoA <=> CoA + Acetoacetyl-CoA (R00238, EC 2.3.1.16, 2.3.1.9). Catalysed by acetyl-CoA C-acetyltransferase: Z042_02100, Z042_15725, Z042_16710, Z042_19335; acetyl-CoA acyltransferase: Z042_03765, fadA.
* trans-Anhydromevalonate 5-phosphate <=> Isopentenyl phosphate. trans-Anhydromevalonate 5-phosphate <=> Isopentenyl phosphate + CO2 (R12895, EC 4.1.1.126). Catalysed by flavin prenyltransferase: Z042_03515.
* 2-Phosphoglycolate <=> Glycolate. 2-Phosphoglycolate + H2O <=> Glycolate + Orthophosphate (R01334, EC 3.1.3.18). Catalysed by phosphoglycolate phosphatase: Z042_10160.
* Hydrogen peroxide <=> Oxygen. 2 Hydrogen peroxide <=> Oxygen + 2 H2O (R00009, EC 1.11.1.6). Catalysed by catalase: Z042_03200.
* Glycine <=> L-Serine. 5,10-Methylenetetrahydrofolate + Glycine + H2O <=> Tetrahydrofolate + L-Serine (R00945, EC 2.1.2.1). Catalysed by glycine hydroxymethyltransferase: Z042_05110.
* Hydroxypyruvate <=> D-Glycerate. D-Glycerate + NAD+ <=> Hydroxypyruvate + NADH + H+ (R01388, EC 1.1.1.81). Catalysed by glyoxylate/hydroxypyruvate/2-ketogluconate reductase: Z042_12155; glyoxylate/hydroxypyruvate reductase: ghrA (Z042_00905).
* Hydroxypyruvate <=> D-Glycerate. D-Glycerate + NADP+ <=> Hydroxypyruvate + NADPH + H+ (R01392, EC 1.1.1.79, 1.1.1.81). Catalysed by glyoxylate/hydroxypyruvate/2-ketogluconate reductase: Z042_12155; glyoxylate/hydroxypyruvate reductase: ghrA.
* Glycine <=> Ammonia. Glycine + Tetrahydrofolate + NAD+ <=> 5,10-Methylenetetrahydrofolate + Ammonia + CO2 + NADH + H+ (R01221, EC 1.4.1.27). Catalysed by glycine cleavage system P protein (glycine dehydrogenase): Z042_06645; dihydrolipoyl dehydrogenase: Z042_07250; glycine cleavage system T protein (aminomethyltransferase): gcvT (Z042_06655); glycine cleavage system H protein: Z042_06650.
* D-Fructose 6-phosphate <=> D-Mannose 6-phosphate. D-Mannose 6-phosphate <=> D-Fructose 6-phosphate (R00772, EC 5.3.1.8). Catalysed by mannose-6-phosphate isomerase: Z042_24605.
* D-Mannose 1-phosphate <=> GDP-mannose. GTP + D-Mannose 1-phosphate <=> Diphosphate + GDP-mannose (R00885, EC 2.7.7.13). Catalysed by mannose-1-phosphate guanylyltransferase: Z042_11040.
* Anthraniloyl-CoA <=> 2-Methylquinolin-4-ol. Anthraniloyl-CoA + 2 Malonyl-CoA <=> 2-Methylquinolin-4-ol + 3 CO2 + 3 CoA (R12049, EC 2.3.1.-). Catalysed by acyl carrier protein: Z042_06335, Z042_23460.
* Indoleglycerol phosphate <=> Indole. Indoleglycerol phosphate <=> Indole + D-Glyceraldehyde 3-phosphate (R02340, EC 4.2.1.20). Catalysed by tryptophan synthase alpha chain: Z042_00300; tryptophan synthase beta chain: Z042_00295.
* L-Methionine <=> S-Adenosyl-L-methionine. Orthophosphate + Diphosphate + S-Adenosyl-L-methionine <=> ATP + L-Methionine + H2O (R00177, EC 2.5.1.6). Catalysed by S-adenosylmethionine synthetase: Z042_07035.
* L-Tryptophan <=> 7-Chloro-L-tryptophan. L-Tryptophan + FADH2 + Cl- + Oxygen + H+ <=> 7-Chloro-L-tryptophan + FAD + 2 H2O (R09570, EC 1.14.19.9). Catalysed by tryptophan 7-halogenase: Z042_23765.
* Prephenate <=> L-Arogenate. Oxaloacetate + L-Arogenate <=> L-Aspartate + Prephenate (R01731, EC 2.6.1.57). Catalysed by aromatic-amino-acid transaminase: Z042_09525, Z042_22085.
* D-Ornithine + Citrate <=> N5-Citryl-D-ornithine. D-Ornithine + Citrate + ATP <=> N5-Citryl-D-ornithine + AMP + Diphosphate (R12353, EC 6.3.2.58). Catalysed by D-ornithine---citrate ligase: Z042_01105.
* L-Arogenate <=> L-Phenylalanine. L-Arogenate <=> L-Phenylalanine + H2O + CO2 (R00691, EC 4.2.1.51, 4.2.1.91). Catalysed by cyclohexadienyl dehydratase: Z042_09535; chorismate mutase / prephenate dehydratase: pheA.
* 3-Dehydroshikimate <=> 3,4-Dihydroxybenzoate. 3-Dehydroshikimate <=> 3,4-Dihydroxybenzoate + H2O (R01627, EC 4.2.1.118). Catalysed by 3-dehydroshikimate dehydratase: Z042_00795.
* L-Glutamate + L-Cysteine => gamma-L-Glutamyl-L-cysteine. ATP + L-Glutamate + L-Cysteine <=> ADP + Orthophosphate + gamma-L-Glutamyl-L-cysteine (R00894, EC 6.3.2.2). Catalysed by glutamate---cysteine ligase: Z042_18115.
* trans,trans-Farnesyl diphosphate <=> di-trans,poly-cis-Undecaprenyl diphosphate. trans,trans-Farnesyl diphosphate + 8 Isopentenyl diphosphate <=> di-trans,poly-cis-Undecaprenyl diphosphate + 8 Diphosphate (R06447, EC 2.5.1.31). Catalysed by undecaprenyl diphosphate synthase: Z042_05935.
* trans,trans-Farnesyl diphosphate <=> all-trans-Octaprenyl diphosphate. trans,trans-Farnesyl diphosphate + 5 Isopentenyl diphosphate <=> all-trans-Octaprenyl diphosphate + 5 Diphosphate (R09248, EC 2.5.1.90). Catalysed by octaprenyl-diphosphate synthase: Z042_15125.
* Acyl-carrier protein + Malonyl-CoA <=> Malonyl-[acyl-carrier protein]. Malonyl-CoA + Acyl-carrier protein <=> CoA + Malonyl-[acyl-carrier protein] (R01626, EC 2.3.1.39). Catalysed by [acyl-carrier-protein] S-malonyltransferase: Z042_02090, Z042_23450.
* Acetyl-CoA <=> Malonyl-CoA. ATP + Acetyl-CoA + HCO3- <=> ADP + Orthophosphate + Malonyl-CoA (R00742, EC 6.4.1.2). Catalysed by acetyl-CoA carboxylase, biotin carboxylase subunit: Z042_09415; acetyl-CoA carboxylase carboxyl transferase subunit alpha: Z042_05880; acetyl-CoA carboxylase carboxyl transferase subunit beta: Z042_03540; acetyl-CoA carboxylase biotin carboxyl carrier protein: Z042_09410.
* Acetate <=> Acetyl-CoA. ATP + Acetate + CoA <=> AMP + Diphosphate + Acetyl-CoA (R00235, EC 6.2.1.1). Catalysed by acetyl-CoA synthetase: Z042_11060.
* Propanoyl-CoA + Acetyl-CoA <=> 2-Methylacetoacetyl-CoA. Propanoyl-CoA + Acetyl-CoA <=> CoA + 2-Methylacetoacetyl-CoA (R00927, EC 2.3.1.16). Catalysed by acetyl-CoA acyltransferase: Z042_03765, fadA.
* cis-beta-D-Glucosyl-2-hydroxycinnamate <=> cis-2-Hydroxycinnamate. cis-beta-D-Glucosyl-2-hydroxycinnamate + H2O <=> cis-2-Hydroxycinnamate + D-Glucose (R04998, EC 3.2.1.21). Catalysed by beta-glucosidase: Z042_06405, Z042_11075, Z042_21870.
* Acetaldehyde <=> Acetate. Acetaldehyde + NADP+ + H2O <=> Acetate + NADPH + H+ (R00711, EC 1.2.1.-). Catalysed by aldehyde dehydrogenase: Z042_12290.
* Malonyl-CoA <=> Dodecanoyl-[acyl-carrier protein]. Malonyl-CoA + Acetyl-CoA <=> Dodecanoyl-[acyl-carrier protein] (R11671). Catalysed by 3-oxoacyl-[acyl-carrier protein] reductase: Z042_01005, Z042_01010, Z042_04135, Z042_06330, Z042_21525, fabG (Z042_23455); [acyl-carrier-protein] S-malonyltransferase: Z042_02090, Z042_23450.
* L-Aspartate <=> Oxaloacetate. L-Aspartate + 2-Oxoglutarate <=> Oxaloacetate + L-Glutamate (R00355, EC 2.6.1.1). Catalysed by aspartate aminotransferase: Z042_21970.
* Oxaloacetate <=> Phosphoenolpyruvate. ATP + Oxaloacetate <=> ADP + Phosphoenolpyruvate + CO2 (R00341, EC 4.1.1.49). Catalysed by phosphoenolpyruvate carboxykinase (ATP): Z042_10245.
* Phosphoenolpyruvate + Glycerone <=> Pyruvate + Glycerone phosphate (R01012, EC 2.7.1.121). Catalysed by phosphoenolpyruvate---glycerone phosphotransferase subunit DhaK: Z042_04460, Z042_08215.
* Pyruvate <=> Phosphoenolpyruvate. ATP + Pyruvate + H2O <=> AMP + Phosphoenolpyruvate + Orthophosphate (R00199, EC 2.7.9.2). Catalysed by pyruvate, water dikinase: Z042_24200.
* Pyruvate <=> Phosphoenolpyruvate. ATP + Pyruvate <=> ADP + Phosphoenolpyruvate (R00200, EC 2.7.1.40). Catalysed by pyruvate kinase: Z042_00705, Z042_24260.
* Pyruvate <=> Acetyl-CoA. Pyruvate + CoA + NAD+ <=> Acetyl-CoA + CO2 + NADH + H+ (R00209, EC 1.2.1.104). Catalysed by pyruvate dehydrogenase E1 component: aceE (Z042_07260); dihydrolipoyl dehydrogenase: Z042_07250; pyruvate dehydrogenase E2 component (dihydrolipoyllysine-residue acetyltransferase): aceF (Z042_07255).
* Pyruvate <=> Acetyl-CoA. 2 Reduced ferredoxin + Acetyl-CoA + CO2 + 2 H+ <=> 2 Oxidized ferredoxin + Pyruvate + CoA (R01196, EC 1.2.7.1). Catalysed by pyruvate-ferredoxin/flavodoxin oxidoreductase: Z042_25260.
* 4-Coumarate <=> 4-Hydroxystyrene. 4-Coumarate <=> 4-Hydroxystyrene + CO2 (R02952, EC 4.1.1.102). Catalysed by flavin prenyltransferase: Z042_03515.
* L-Tyrosine <=> 3-(4-Hydroxyphenyl)pyruvate. L-Tyrosine + 2-Oxoglutarate <=> 3-(4-Hydroxyphenyl)pyruvate + L-Glutamate (R00734, EC 2.6.1.1, 2.6.1.57, 2.6.1.9). Catalysed by aspartate aminotransferase: Z042_21970; histidinol-phosphate aminotransferase: Z042_13895, Z042_21335; aromatic-amino-acid transaminase: Z042_09525, Z042_22085.
* Dimethylallyl diphosphate <=> tRNA containing 6-isopentenyladenosine. Dimethylallyl diphosphate + tRNA adenine <=> Diphosphate + tRNA containing 6-isopentenyladenosine (R01122, EC 2.5.1.75). Catalysed by tRNA dimethylallyltransferase: miaA (Z042_14920).
* Dimethylallyl diphosphate <=> 1-Hydroxy-2-methyl-2-butenyl 4-diphosphate. Dimethylallyl diphosphate + 2 Oxidized ferredoxin + H2O <=> 1-Hydroxy-2-methyl-2-butenyl 4-diphosphate + 2 Reduced ferredoxin + 2 H+ (R08210, EC 1.17.7.4). Catalysed by 4-hydroxy-3-methylbut-2-en-1-yl diphosphate reductase: ispH.
* Isochorismate <=> (2S,3S)-2,3-Dihydro-2,3-dihydroxybenzoate. Isochorismate + H2O <=> (2S,3S)-2,3-Dihydro-2,3-dihydroxybenzoate + Pyruvate (R03037, EC 3.3.2.1). Catalysed by bifunctional isochorismate lyase / aryl carrier protein: Z042_04150.
* (2S,3S)-2,3-Dihydro-2,3-dihydroxybenzoate <=> 2,3-Dihydroxybenzoate. (2S,3S)-2,3-Dihydro-2,3-dihydroxybenzoate + NAD+ <=> 2,3-Dihydroxybenzoate + NADH + H+ (R01505, EC 1.3.1.28). Catalysed by 2,3-dihydro-2,3-dihydroxybenzoate dehydrogenase: Z042_04145.
* 2,3-Dihydroxybenzoate <=> Enterochelin. 6 ATP + 3 2,3-Dihydroxybenzoate + 3 L-Serine <=> Enterochelin + 6 AMP + 6 Diphosphate (R07644, EC 6.3.2.14). Catalysed by bifunctional isochorismate lyase / aryl carrier protein: Z042_04150; enterobactin synthetase component D / holo-[acyl-carrier protein] synthase: Z042_02690; 2,3-dihydroxybenzoate---[aryl-carrier protein] ligase: entE (Z042_04155); L-serine---[L-seryl-carrier protein] ligase: entF (Z042_25835).
* Diacetyl <=> (S)-Acetoin. Diacetyl + NADH + H+ <=> (S)-Acetoin + NAD+ (R09078, EC 1.1.1.304). Catalysed by meso-butanediol dehydrogenase / (S,S)-butanediol dehydrogenase / diacetyl reductase: Z042_13670.
* L-Valine <=> 3-Methyl-2-oxobutanoic acid. L-Valine + Pyruvate <=> 3-Methyl-2-oxobutanoic acid + L-Alanine (R01215, EC 2.6.1.66). Catalysed by valine--pyruvate aminotransferase: avtA (Z042_12135); alanine-synthesizing transaminase: Z042_03325.
* 2-Oxoglutarate <=> Succinyl-CoA. 2-Oxoglutarate + CoA + NAD+ <=> Succinyl-CoA + CO2 + NADH + H+ (R08549, EC 1.2.1.105). Catalysed by 2-oxoglutarate dehydrogenase E1 component: Z042_19935; dihydrolipoyl dehydrogenase: Z042_07250; 2-oxoglutarate dehydrogenase E2 component (dihydrolipoamide succinyltransferase): Z042_19940.
* L-Glutamate <=> 2-Oxoglutarate. 2 L-Glutamate + NADP+ <=> L-Glutamine + 2-Oxoglutarate + NADPH + H+ (R00114, EC 1.4.1.13). Catalysed by glutamate synthase (NADPH) large chain: gltB (Z042_09020); glutamate synthase (NADPH) small chain: Z042_09025.
* L-Glutamate <=> L-Glutamyl 5-phosphate. ATP + L-Glutamate <=> ADP + L-Glutamyl 5-phosphate (R00239, EC 2.7.2.11). Catalysed by glutamate 5-kinase: Z042_18455.
* L-Glutamate <=> N-Acetyl-L-glutamate. Acetyl-CoA + L-Glutamate <=> CoA + N-Acetyl-L-glutamate (R00259, EC 2.3.1.1). Catalysed by amino-acid N-acetyltransferase: Z042_06130.
* N-Acetyl-L-glutamate <=> N-Acetyl-L-glutamate 5-phosphate. ATP + N-Acetyl-L-glutamate <=> ADP + N-Acetyl-L-glutamate 5-phosphate (R02649, EC 2.7.2.8). Catalysed by acetylglutamate kinase: Z042_11170.
* Uroporphyrinogen I <=> Coproporphyrinogen I. Uroporphyrinogen I <=> Coproporphyrinogen I + 4 CO2 (R04972, EC 4.1.1.37). Catalysed by uroporphyrinogen decarboxylase: hemE.
* Heme <=> Heme O. Heme + H2O + trans,trans-Farnesyl diphosphate <=> Heme O + Diphosphate (R07411, EC 2.5.1.141). Catalysed by heme o synthase: Z042_18850.
* 3-Phospho-D-glycerate <=> 3-Phospho-D-glyceroyl phosphate. ATP + 3-Phospho-D-glycerate <=> ADP + 3-Phospho-D-glyceroyl phosphate (R01512, EC 2.7.2.3). Catalysed by phosphoglycerate kinase: Z042_06840.
* 3-Phospho-D-glycerate <=> 3-Phosphonooxypyruvate. 3-Phospho-D-glycerate + NAD+ <=> 3-Phosphonooxypyruvate + NADH + H+ (R01513, EC 1.1.1.95). Catalysed by D-3-phosphoglycerate dehydrogenase / 2-oxoglutarate reductase: Z042_06735.
* L-Serine <=> Pyruvate. L-Serine <=> Pyruvate + Ammonia (R00220, EC 4.3.1.17, 4.3.1.19). Catalysed by L-serine dehydratase: Z042_22795; threonine dehydratase: Z042_10955, Z042_12105.
* L-Serine <=> O-Phospho-L-serine. O-Phospho-L-serine + H2O <=> L-Serine + Orthophosphate (R00582, EC 3.1.3.3). Catalysed by phosphoserine phosphatase: serB (Z042_16960).
* O-Phospho-L-serine <=> 3-Phosphonooxypyruvate. O-Phospho-L-serine + 2-Oxoglutarate <=> 3-Phosphonooxypyruvate + L-Glutamate (R04173, EC 2.6.1.52). Catalysed by phosphoserine aminotransferase: Z042_21835.
* L-Serine <=> L-Cysteine. L-Serine + Hydrogen sulfide <=> L-Cysteine + H2O (R00891, EC 4.2.1.22). Catalysed by cystathionine beta-synthase: Z042_01090.
* L-Serine <=> L-Cystathionine. L-Serine + L-Homocysteine <=> L-Cystathionine + H2O (R01290, EC 4.2.1.22). Catalysed by cystathionine beta-synthase: Z042_01090.
* L-Cystathionine <=> L-Cysteine. L-Cystathionine + H2O <=> L-Cysteine + Ammonia + 2-Oxobutanoate (R01001, EC 4.4.1.1). Catalysed by cystathionine gamma-lyase: Z042_12310.
* L-Cystathionine <=> L-Homocysteine. L-Cystathionine + H2O <=> L-Homocysteine + Ammonia + Pyruvate (R01286, EC 4.4.1.13). Catalysed by cysteine-S-conjugate beta-lyase: Z042_08060, Z042_15280; cysteine-S-conjugate beta-lyase: Z042_00845, Z042_24575.
* L-Homocysteine <=> L-Methionine. 5-Methyltetrahydrofolate + L-Homocysteine <=> Tetrahydrofolate + L-Methionine (R00946, EC 2.1.1.13). Catalysed by 5-methyltetrahydrofolate--homocysteine methyltransferase: metH (Z042_09725).
* 2-(2'-Methylthio)ethylmalic acid <=> 3-(2'-Methylthio)ethylmalic acid (R08620, EC 4.2.1.170). Catalysed by 3-isopropylmalate/(R)-2-methylmalate dehydratase large subunit: Z042_17470.
* 2-Oxo-5-methylthiopentanoic acid <=> Homomethionine. 2-Oxo-5-methylthiopentanoic acid + L-Amino acid <=> Homomethionine + 2-Oxo acid (R08622, EC 2.6.1.-). Catalysed by branched-chain amino acid aminotransferase: Z042_10965, Z042_20435.
* L-Homocysteine <=> L-Methionine. 5-Methyltetrahydropteroyltri-L-glutamate + L-Homocysteine <=> Tetrahydropteroyltri-L-glutamate + L-Methionine (R04405, EC 2.1.1.14). Catalysed by 5-methyltetrahydropteroyltriglutamate--homocysteine methyltransferase: Z042_13255.
* D-Glycerate <=> 2-Phospho-D-glycerate. D-Glycerate + ATP <=> 2-Phospho-D-glycerate + ADP (R08572, EC 2.7.1.165). Catalysed by glycerate 2-kinase: Z042_16600.
* 2-Phospho-D-glycerate <=> Phosphoenolpyruvate. 2-Phospho-D-glycerate <=> Phosphoenolpyruvate + H2O (R00658, EC 4.2.1.11). Catalysed by enolase 1/2/3: eno (Z042_17735).
* 2-Phospho-D-glycerate <=> 3-Phospho-D-glycerate (R01518, EC 5.4.2.11, 5.4.2.12). Catalysed by 2,3-bisphosphoglycerate-dependent phosphoglycerate mutase: gpmA (Z042_20045); 2,3-bisphosphoglycerate-independent phosphoglycerate mutase: Z042_11450; 2,3-bisphosphoglycerate-dependent phosphoglycerate mutase: Z042_17015.
* Ammonia <=> Carbamoyl phosphate. ATP + Ammonia + HCO3- <=> ADP + Carbamoyl phosphate + H2O (R00150, EC 2.7.2.2). Catalysed by carbamate kinase: Z042_06475, Z042_06910, Z042_13055, Z042_16000.
* Ammonia <=> L-Glutamine. L-Glutamine + H2O <=> L-Glutamate + Ammonia (R00256, EC 3.5.1.2, 6.3.5.5). Catalysed by glutaminase: Z042_07350; carbamoyl-phosphate synthase large subunit: carB; carbamoyl-phosphate synthase small subunit: Z042_17145.
* L-Proline <=> (S)-1-Pyrroline-5-carboxylate. L-Proline + NAD+ <=> (S)-1-Pyrroline-5-carboxylate + NADH + H+ (R01248, EC 1.5.1.2). Catalysed by pyrroline-5-carboxylate reductase: Z042_07320.
* L-Proline <=> (S)-1-Pyrroline-5-carboxylate. L-Proline + NADP+ <=> (S)-1-Pyrroline-5-carboxylate + NADPH + H+ (R01251, EC 1.5.1.2). Catalysed by pyrroline-5-carboxylate reductase: Z042_07320.
* L-Proline <=> (S)-1-Pyrroline-5-carboxylate. L-Proline + Quinone <=> (S)-1-Pyrroline-5-carboxylate + Hydroquinone (R01253, EC 1.5.5.2). Catalysed by RHH-type transcriptional regulator, proline utilization regulon repressor / proline dehydrogenase / delta 1-pyrroline-5-carboxylate dehydrogenase: putA (Z042_22505).
* ATP + Glycerol <=> ADP + sn-Glycerol 3-phosphate (R00847, EC 2.7.1.30). Catalysed by glycerol kinase: glpK (Z042_11275), Z042_13645.
* Links Triacylglycerol and 1,2-Diacyl-sn-glycerol. Triacylglycerol + H2O <=> 1,2-Diacyl-sn-glycerol + Fatty acid (R02250, EC 3.1.1.3). Catalysed by triacylglycerol lipase: Z042_15960.
* Phosphatidate <=> CDP-diacylglycerol. CDP-diacylglycerol + H2O <=> CMP + Phosphatidate (R01797, EC 3.6.1.26). Catalysed by CDP-diacylglycerol pyrophosphatase: Z042_20240.
* CDP-diacylglycerol <=> Phosphatidylserine. CDP-diacylglycerol + L-Serine <=> CMP + Phosphatidylserine (R01800, EC 2.7.8.8). Catalysed by CDP-diacylglycerol---serine O-phosphatidyltransferase: pssA (Z042_05775).
* Phosphatidylserine <=> Phosphatidylethanolamine. Phosphatidylserine <=> Phosphatidylethanolamine + CO2 (R02055, EC 4.1.1.65). Catalysed by phosphatidylserine decarboxylase: Z042_14505.
* Phosphatidate <=> CDP-diacylglycerol. CTP + Phosphatidate <=> Diphosphate + CDP-diacylglycerol (R01799, EC 2.7.7.41). Catalysed by phosphatidate cytidylyltransferase: cdsA (Z042_05930), Z042_12055.
* Phosphatidate <=> 1-Acyl-sn-glycerol 3-phosphate. Phosphatidate + CoA <=> 1-Acyl-sn-glycerol 3-phosphate + Acyl-CoA (R02241, EC 2.3.1.51). Catalysed by 1-acyl-sn-glycerol-3-phosphate acyltransferase: Z042_08150.
* 1,2-Diacyl-sn-glycerol <=> Phosphatidate. ATP + 1,2-Diacyl-sn-glycerol <=> ADP + Phosphatidate (R02240, EC 2.7.1.107). Catalysed by diacylglycerol kinase (ATP): Z042_09580.
* Phosphatidylcholine <=> (9Z,12Z,15Z)-Octadecatrienoic acid. Phosphatidylcholine + H2O <=> 1-Acyl-sn-glycero-3-phosphocholine + (9Z,12Z,15Z)-Octadecatrienoic acid (R07859, EC 3.1.1.4). Catalysed by phospholipase A1/A2: Z042_13000.
* Phosphatidylcholine <=> (9Z,12Z,15Z)-Octadecatrienoic acid. Phosphatidylcholine + H2O <=> 2-Acyl-sn-glycero-3-phosphocholine + (9Z,12Z,15Z)-Octadecatrienoic acid (R07860, EC 3.1.1.32). Catalysed by phospholipase A1/A2: Z042_13000.
* ADP <=> ATP. ATP + NDP <=> ADP + Nucleoside triphosphate (R00331, EC 2.7.4.6). Catalysed by nucleoside-diphosphate kinase: Z042_05025.
* L-Glutamate 5-semialdehyde <=> L-Glutamyl 5-phosphate. L-Glutamate 5-semialdehyde + Orthophosphate + NADP+ <=> L-Glutamyl 5-phosphate + NADPH + H+ (R03313, EC 1.2.1.41). Catalysed by glutamate-5-semialdehyde dehydrogenase: Z042_18460.
